De Novo Triacylglycerol Biosynthesis TG(10:0/10:0/i-22:0) (SMP0101255, PW102295)

Organism: Mus musculus
Category: Metabolite Pathway / Metabolic
Propagated by homology from SMP0031716

Description:
A triglyceride (TG, triacylglycerol, TAG, or triacylglyceride) is an ester derived from glycerol and three fatty acids. Triglycerides are the main constituents of body fat in humans and other animals, as well as vegetable fat. They are also present in the blood to enable the bidirectional transference of adipose fat and blood glucose from the liver, and are a major component of human skin oils (Wikipedia). De novo biosynthesis of triglycerides is also known as the phosphatidic acid pathway, and it is mainly associated with the liver and adipose tissue. All membrane-localized enzymes are coloured dark green in the image. First, dihydroxyacetone phosphate (or glycerone phosphate) from glycolysis is used by the cytosolic enzyme glycerol-3-phosphate dehydrogenase [NAD(+)] to synthesize sn-glycerol 3-phosphate. Second, the mitochondrial outer membrane enzyme glycerol-3-phosphate acyltransferase esterifies an acyl-group to the sn-1 position of sn-glycerol 3-phosphate to form 1-acyl-sn-glycerol 3-phosphate (lysophosphatidic acid or LPA). The next three steps are localized to the endoplasmic reticulum membrane. The enzyme 1-acyl-sn-glycerol-3-phosphate acyltransferase converts LPA into phosphatidic acid (1,2-diacyl-sn-glycerol 3-phosphate) by esterifying an acyl-group to the sn-2 position of the glycerol backbone. Next, magnesium-dependent phosphatidate phosphatase catalyzes the conversion of phosphatidic acid into diacylglycerol. Last, the enzyme diacylglycerol O-acyltransferase synthesizes triacylglycerol from diacylglycerol and a fatty acyl-CoA.

Proteins:
Diacylglycerol O-acyltransferase 1 (Dgat1, Q9Z2A7); Glycerol-3-phosphate acyltransferase 1, mitochondrial (Gpam, Q61586); Phosphatidate phosphatase LPIN1 (Lpin1, Q91ZP3); 1-acyl-sn-glycerol-3-phosphate acyltransferase beta (Agpat2, Q8K3K7); Glycerol-3-phosphate dehydrogenase [NAD(+)], cytoplasmic (Gpd1, P13707)

Metabolites:
Coenzyme A; DG(10:0/10:0/0:0); Decanoyl-CoA; Dihydroxyacetone phosphate; Glycerol 3-phosphate; Hydrogen Ion; Isodocosanoyl-CoA; LPA(10:0/0:0); NAD; NADH; PA(10:0/10:0); Phosphate; TG(10:0/10:0/i-22:0); Water

Steps:
1. NADH + Dihydroxyacetone phosphate + Hydrogen Ion => NAD + Glycerol 3-phosphate; catalyst: Glycerol-3-phosphate dehydrogenase [NAD(+)], cytoplasmic (Gpd1)
2. Decanoyl-CoA + Glycerol 3-phosphate => Coenzyme A + LPA(10:0/0:0); catalyst: Glycerol-3-phosphate acyltransferase 1, mitochondrial (Gpam)
3. Transport: LPA(10:0/0:0) [Mitochondrial Outer Membrane] => LPA(10:0/0:0) [Endoplasmic Reticulum Membrane]
4. LPA(10:0/0:0) + Decanoyl-CoA => Coenzyme A + PA(10:0/10:0); catalyst: 1-acyl-sn-glycerol-3-phosphate acyltransferase beta (Agpat2)
5. Water + PA(10:0/10:0) => DG(10:0/10:0/0:0) + Phosphate; catalyst: Phosphatidate phosphatase LPIN1 (Lpin1)
6. DG(10:0/10:0/0:0) + Isodocosanoyl-CoA => Coenzyme A + TG(10:0/10:0/i-22:0); catalyst: Diacylglycerol O-acyltransferase 1 (Dgat1)

Linked pathways:
Glycolysis via Dihydroxyacetone phosphate

References:
PMID 8944226, PMID 3027100, PMID 3755721, PMID 3015943, PMID 11792863, PMID 11138012, PMID 16141072